One subsystem of Model Exported from COBRA Toolbox (FioSysBio/findtargetsweb_old), a genome-scale metabolic model of Pseudomonas aeruginosa PAO1: 6 reactions and 6 genes.
The model file names no subsystems; reactions are grouped by the subsystem or pathway that their identifiers have in BiGG, VMH, KEGG or MetaCyc, so a group may be only a fragment of its pathway.

- ATP C10H12N5O13P3 + GTP C10H12N5O14P3 + H2O + Sulfate → Adenosine 5'-phosphosulfate + GDP C10H12N5O11P2 + Phosphate + Diphosphate in the cytoplasm. Sulfate adenyltransferase (EC 2.7.7.4), encoded by cysN and cysD.
- Adenosine 5'-phosphosulfate + ATP C10H12N5O13P3 → ADP C10H12N5O10P2 + H+ + 3'-Phosphoadenylyl sulfate in the cytoplasm. Adenylyl-sulfate kinase (EC 2.7.1.25), encoded by cysC.
- 3'-Phosphoadenylyl sulfate + Reduced thioredoxin → 2 H+ + Adenosine 3',5'-bisphosphate + Sulfite + Oxidized thioredoxin in the cytoplasm. Phosphoadenylyl-sulfate reductase (thioredoxin) (EC 1.8.4.8), encoded by cysH.
- H2O + Adenosine 3',5'-bisphosphate → AMP C10H12N5O7P + Phosphate in the cytoplasm. 3',5'-bisphosphate nucleotidase (EC 3.1.3.7, 3.1.3.97), encoded by cysQ.
- Acetyl-CoA + L-Serine → O-Acetyl-L-serine + Coenzyme A in the cytoplasm. Serine O-acetyltransferase (EC 2.3.1.30), encoded by cysE.
- O-Acetyl-L-serine + Coenzyme A → Acetyl-CoA + L-Serine in the cytoplasm. Serine O-acetyltransferase (EC 2.3.1.30), encoded by cysE.

Subsystem: Cysteine Metabolism